Cardiolipin Biosynthesis CL(8:0/i-12:0/18:0/i-18:0) (SMP0374551)

Organism: Homo sapiens
Category: Metabolite Pathway / Metabolic

Description
Cardiolipin (CL) is an important component of the inner mitochondrial membrane where it constitutes about 20% of the total lipid composition. It is essential for the optimal function of numerous enzymes that are involved in mitochondrial energy metabolism (Wikipedia). Cardiolipin biosynthesis occurs mainly in the mitochondria, but there also exists an alternative synthesis route for CDP-diacylglycerol that takes place in the endoplasmic reticulum. This second route may supplement this pathway. All membrane-localized enzymes are coloured dark green in the image. First, dihydroxyacetone phosphate (or glycerone phosphate) from glycolysis is used by the cytosolic enzyme glycerol-3-phosphate dehydrogenase [NAD(+)] to synthesize sn-glycerol 3-phosphate. Second, the mitochondrial outer membrane enzyme glycerol-3-phosphate acyltransferase esterifies an acyl-group to the sn-1 position of sn-glycerol 3-phosphate to form 1-acyl-sn-glycerol 3-phosphate (lysophosphatidic acid or LPA). Third, the enzyme 1-acyl-sn-glycerol-3-phosphate acyltransferase converts LPA into phosphatidic acid (PA or 1,2-diacyl-sn-glycerol 3-phosphate) by esterifying an acyl-group to the sn-2 position of the glycerol backbone. PA is then transferred to the inner mitochondrial membrane to continue cardiolipin synthesis. Fourth, magnesium-dependent phosphatidate cytidylyltransferase catalyzes the conversion of PA into CDP-diacylglycerol. Fifth, CDP-diacylglycerol--glycerol-3-phosphate 3-phosphatidyltransferase synthesizes phosphatidylglycerophosphate (PGP). Sixth, phosphatidylglycerophosphatase and protein-tyrosine phosphatase dephosphorylates PGP to form phosphatidylglycerol (PG). Last, cardiolipin synthase catalyzes the synthesis of cardiolipin by transferring a phosphatidyl group from a second CDP-diacylglycerol to PG. It requires a divalent metal cation cofactor.

Reactions among these elements
1. Dihydroxyacetone phosphate + NADH => Glycerol 3-phosphate + NAD; catalyst: Glycerol-3-phosphate dehydrogenase [NAD(+)], cytoplasmic (GPD1)
2. Octanoyl-CoA + Glycerol 3-phosphate => Coenzyme A + LysoPA(8:0/0:0); catalyst: Glycerol-3-phosphate acyltransferase (GPAM)
3. LysoPA(8:0/0:0) + Isododecanoyl-CoA => Coenzyme A + PA(8:0/i-12:0); catalyst: 1-Acyl-sn-glycerol-3-phosphate acyltransferase epsilon

Proteins
Glycerol-3-phosphate dehydrogenase [NAD(+)], cytoplasmic (GPD1, P21695); 1-Acyl-sn-glycerol-3-phosphate acyltransferase epsilon (AGPAT5, Q9NUQ2); Phosphatidate cytidylyltransferase 2 (CDS2, O95674); CDP-diacylglycerol--glycerol-3-phosphate 3-phosphatidyltransferase, mitochondrial (PGS1, Q32NB8); Phosphatidylglycerophosphatase and protein-tyrosine phosphatase 1 (PTPMT1, Q8WUK0); Cardiolipin synthase (CRLS1, Q9UJA2); Glycerol-3-phosphate acyltransferase

Genes in the diagram
GPAM

Metabolites
Coenzyme A; Cytidine monophosphate; Cytidine triphosphate; Dihydroxyacetone phosphate; Glycerol 3-phosphate; Hydrogen Ion; Isododecanoyl-CoA; LysoPA(8:0/0:0); NAD; NADH; Octanoyl-CoA; PA(8:0/i-12:0); PG(16:0/16:0); Phosphate; Pyrophosphate; Water

References
PMID 16678169, PMID 21173190, PMID 22409430, PMID 16460752, PMID 24549054, PMID 7772607, PMID 14702039, PMID 17974005